One subsystem of SRR22360832_bin.9 (ParkinsonLab/Chicken_microbiome), a genome-scale metabolic model of an organism or community that the file does not name: 89 reactions and 16 genes.
The model file names no subsystems; reactions are grouped by the subsystem or pathway that their identifiers have in BiGG, VMH, KEGG or MetaCyc, so a group may be only a fragment of its pathway.

1. ATP phosphohydrolase (polar-amino-acid-importing), EC 3.6.3.21
   H2O [cytosol] + ATP [cytosol] + L-Glutamate [extracellular space] → Phosphate [cytosol] + H+ [cytosol] + ADP [cytosol] + L-Glutamate [cytosol]
   Genes: k141_4579_36842_36138

2. GLUt2
   L-Glutamate [extracellular space] + H+ [extracellular space] ⇌ H+ [cytosol] + L-Glutamate [cytosol]

3. D-Glucose-ABC transport, EC 7.5.2.-
   H2O [cytosol] + ATP [cytosol] + D-Glucose [extracellular space] → Phosphate [cytosol] + H+ [cytosol] + ADP [cytosol] + D-Glucose [cytosol]
   Genes: k141_114513_20864_21889

4. zinc transport via ABC system, EC 3.A.1.15.-, 7.2.2.s
   H2O [cytosol] + ATP [cytosol] + Zn2+ [extracellular space] → Phosphate [cytosol] + H+ [cytosol] + ADP [cytosol] + Zn2+ [cytosol]
   Genes: k141_7902_2108_315

5. ATP phosphohydrolase (polar-amino-acid-importing), EC 3.6.3.21
   H2O [cytosol] + ATP [cytosol] + L-Aspartate [extracellular space] → Phosphate [cytosol] + H+ [cytosol] + ADP [cytosol] + L-Aspartate [cytosol]
   Genes: k141_4579_36848_36138

6. sulfate-transporting ATPase, EC 3.6.3.25
   H2O [cytosol] + ATP [cytosol] + Sulfate [extracellular space] → Phosphate [cytosol] + H+ [cytosol] + ADP [cytosol] + Sulfate [cytosol]
   Genes: k141_114513_20864_21889

7. ATP phosphohydrolase (polar-amino-acid-importing), EC 3.6.3.21, 7.4.2.1
   H2O [cytosol] + ATP [cytosol] + L-Glutamine [extracellular space] → Phosphate [cytosol] + H+ [cytosol] + ADP [cytosol] + L-Glutamine [cytosol]
   Genes: k141_4579_36842_36138

8. choline transport via ABC system
   H2O [cytosol] + ATP [cytosol] + Choline [extracellular space] → Phosphate [cytosol] + H+ [cytosol] + ADP [cytosol] + Choline [cytosol]
   Genes: k141_69813_16752_15664

9. ATP phosphohydrolase (polar-amino-acid-importing), EC 3.6.3.21
   H2O [cytosol] + ATP [cytosol] + L-Histidine [extracellular space] → Phosphate [cytosol] + H+ [cytosol] + ADP [cytosol] + L-Histidine [cytosol]
   Genes: k141_4579_36842_36138

10. nonpolar-amino-acid-transporting ATPase, EC 3.6.3.22
   H2O [cytosol] + ATP [cytosol] + L-Proline [extracellular space] → Phosphate [cytosol] + H+ [cytosol] + ADP [cytosol] + L-Proline [cytosol]
   Genes: k141_4579_36842_36138 or k141_69813_16752_15676

11. D-xylose transport via ABC system
   H2O [cytosol] + ATP [cytosol] + Xylose [extracellular space] → Phosphate [cytosol] + H+ [cytosol] + ADP [cytosol] + Xylose [cytosol]
   Genes: k141_114513_20864_21889

12. nonpolar-amino-acid-transporting ATPase, EC 3.6.3.22
   H2O [cytosol] + ATP [cytosol] + L-Valine [extracellular space] → Phosphate [cytosol] + H+ [cytosol] + ADP [cytosol] + L-Valine [cytosol]
   Genes: k141_4579_36842_36138

13. ATP phosphohydrolase (polar-amino-acid-importing), EC 3.6.3.21
   H2O [cytosol] + ATP [cytosol] + L-Threonine [extracellular space] → Phosphate [cytosol] + H+ [cytosol] + ADP [cytosol] + L-Threonine [cytosol]
   Genes: k141_4579_36842_36138

14. L-arabinose transport via ABC system
   H2O [cytosol] + ATP [cytosol] + L-Arabinose [extracellular space] → Phosphate [cytosol] + H+ [cytosol] + ADP [cytosol] + L-Arabinose [cytosol]
   Genes: k141_114513_20864_21889

15. spermidine transport via ABC system, EC 3.6.3.31
   H2O [cytosol] + ATP [cytosol] + Spermidine [extracellular space] → Phosphate [cytosol] + H+ [cytosol] + ADP [cytosol] + Spermidine [cytosol]
   Genes: k141_114513_20867_21907

16. thiosulfate transport via ABC system, EC 3.6.3.25, 7.3.2.d
   H2O [cytosol] + ATP [cytosol] + H2S2O3 [extracellular space] → Phosphate [cytosol] + H+ [cytosol] + ADP [cytosol] + H2S2O3 [cytosol]
   Genes: k141_114513_20864_21889

17. Glycine betaine transport via ABC system, EC 3.A.1.12.-
   H2O [cytosol] + ATP [cytosol] + BET [extracellular space] → Phosphate [cytosol] + H+ [cytosol] + ADP [cytosol] + BET [cytosol]
   Genes: k141_69813_16752_15664

18. ATP phosphohydrolase (polar-amino-acid-importing), EC 3.6.3.21
   H2O [cytosol] + ATP [cytosol] + L-Cysteine [extracellular space] → Phosphate [cytosol] + H+ [cytosol] + ADP [cytosol] + L-Cysteine [cytosol]
   Genes: k141_4579_36848_36138

19. calcium efflux  via ABC system, EC 3.6.3.-, 3.6.3.8, 7.2.2.h
   H2O [cytosol] + ATP [cytosol] + Ca2+ [cytosol] → Phosphate [cytosol] + H+ [cytosol] + ADP [cytosol] + Ca2+ [extracellular space]
   Genes: k141_133372_3319_5934 or k141_159136_5970_8135 or k141_4579_39802_42306

20. calcium transport in/out via proton antiporter, EC 2.A.19.-.-
   2 H+ [extracellular space] + Ca2+ [cytosol] ⇌ 2 H+ [cytosol] + Ca2+ [extracellular space]

21. iron (II) transport via ABC system
   H2O [cytosol] + ATP [cytosol] + Fe2+ [extracellular space] → Phosphate [cytosol] + H+ [cytosol] + ADP [cytosol] + Fe2+ [cytosol]
   Genes: k141_114513_20852_21910 or k141_66449_14250_12499

22. D-fructose transport via PEP:Pyr PTS
   Phosphoenolpyruvate [cytosol] + D-Fructose [extracellular space] → Pyruvate [cytosol] + D-fructose-1-phosphate [cytosol]
   Genes: k141_114513_20864_21889

23. pyruvate reversible transport via proton symport
   H+ [extracellular space] + Pyruvate [extracellular space] ⇌ H+ [cytosol] + Pyruvate [cytosol]

24. Myo-inositol transporter 1
   H+ [extracellular space] + L-Inositol [extracellular space] ⇌ H+ [cytosol] + L-Inositol [cytosol]
   Genes: k141_114513_20864_21889

25. Na+/myo-inositol symporter (periplasm)
   L-Inositol [extracellular space] + Na+ [extracellular space] ⇌ L-Inositol [cytosol] + Na+ [cytosol]
   Genes: k141_114513_20864_21889

26. L-alanine transport via ABC system (periplasm), EC 3.6.3.22
   H2O [cytosol] + ATP [cytosol] + L-Alanine [extracellular space] → Phosphate [cytosol] + H+ [cytosol] + ADP [cytosol] + L-Alanine [cytosol]
   Genes: k141_4579_36842_36138 or k141_69813_16752_15664

27. L-asparagine transport via ABC system (periplasm), EC 3.6.3.21
   H2O [cytosol] + ATP [cytosol] + L-Asparagine [extracellular space] → Phosphate [cytosol] + H+ [cytosol] + ADP [cytosol] + L-Asparagine [cytosol]
   Genes: k141_4579_36842_36138

28. Fructose transport via PEP:Pyr PTS (f6p generating) (periplasm)
   Phosphoenolpyruvate [cytosol] + D-Fructose [extracellular space] → Pyruvate [cytosol] + D-fructose-6-phosphate [cytosol]
   Genes: k141_114513_20864_21889

29. Mg2+-importing ATPase, EC 3.6.3.2, 7.2.2.m
   H2O [cytosol] + ATP [cytosol] + Mg [extracellular space] → Phosphate [cytosol] + H+ [cytosol] + ADP [cytosol] + Mg [cytosol]
   Genes: k141_133372_3319_5934 or k141_159136_5679_8243

30. D-fructose transport in via proton symport
   H+ [extracellular space] + D-Fructose [extracellular space] ⇌ H+ [cytosol] + D-Fructose [cytosol]
   Genes: k141_114513_20864_21889

31. L-arabinose transport via ABC system
   H2O [cytosol] + ATP [cytosol] + D-Arabinose [extracellular space] → Phosphate [cytosol] + H+ [cytosol] + ADP [cytosol] + D-Arabinose [cytosol]
   Genes: k141_114513_20864_21889

32. ATP phosphohydrolase (polar-amino-acid-importing), EC 3.6.3.21
   H2O [cytosol] + ATP [cytosol] + Glycine [extracellular space] → Phosphate [cytosol] + H+ [cytosol] + ADP [cytosol] + Glycine [cytosol]
   Genes: k141_69813_16752_15664

33. ATP phosphohydrolase (polar-amino-acid-importing), EC 3.6.3.21
   H2O [cytosol] + ATP [cytosol] + L-Serine [extracellular space] → Phosphate [cytosol] + H+ [cytosol] + ADP [cytosol] + L-Serine [cytosol]
   Genes: k141_4579_36842_36138

34. rxn11140
   H2O [cytosol] + ATP [cytosol] + Maltodextrin [extracellular space] → Phosphate [cytosol] + H+ [cytosol] + ADP [cytosol] + Maltodextrin [cytosol]
   Genes: k141_114513_20864_21889

35. Agmatine transport via proton antiport
   Agmatine [cytosol] + 2 H+ [extracellular space] → 2 H+ [cytosol] + Agmatine [extracellular space]
   Genes: k141_114513_25624_26850

36. 4-Aminobutyrate transport via ABC system
   H2O [cytosol] + ATP [cytosol] + GABA [extracellular space] → Phosphate [cytosol] + H+ [cytosol] + ADP [cytosol] + GABA [cytosol]
   Genes: k141_114513_20852_21910

37. D-mannose transport via ABC system
   H2O [cytosol] + ATP [cytosol] + D-Mannose [extracellular space] → Phosphate [cytosol] + H+ [cytosol] + ADP [cytosol] + D-Mannose [cytosol]
   Genes: k141_114513_20864_21889

38. D-mannitol transport via ABC system
   H2O [cytosol] + ATP [cytosol] + D-Mannitol [extracellular space] → Phosphate [cytosol] + H+ [cytosol] + ADP [cytosol] + D-Mannitol [cytosol]
   Genes: k141_114513_20864_21889

39. 5-Methylthio-D-ribose transport in/out via proton symport
   H+ [extracellular space] + 5-Methylthio-D-ribose [extracellular space] ⇌ H+ [cytosol] + 5-Methylthio-D-ribose [cytosol]

40. propionate transp or t in via proton symp or t, EC 2.A.20.-.-
   H+ [extracellular space] + Propionate [extracellular space] ⇌ H+ [cytosol] + Propionate [cytosol]

41. (S)-Propane-1,2-diol transport via diffusion (extracellular to periplasm)
   1,2-Propanediol [cytosol] ⇌ 1,2-Propanediol [extracellular space]

42. acetaldehyde transport via diffusion (extracellular to periplasm)
   Acetaldehyde [cytosol] ⇌ Acetaldehyde [extracellular space]

43. Cyanide transport via diffusion (extracellular to periplasm)
   HCN [cytosol] ⇌ HCN [extracellular space]

44. Dimethyl sulfide transport via diffusion (extracellular to periplasm)
   Methyl sulfide [cytosol] ⇌ Methyl sulfide [extracellular space]

45. formaldehyde transport via diffusion (extracellular to periplasm)
   Formaldehyde [cytosol] ⇌ Formaldehyde [extracellular space]

46. Glyceraldehyde transport via diffusion (extracellular to periplasm)
   D-Glyceraldehyde [cytosol] ⇌ D-Glyceraldehyde [extracellular space]

47. hydrogen transport via diffusion (extracellular to periplasm)
   H2 [cytosol] ⇌ H2 [extracellular space]

48. molybdate transport via diffusion (extracellular to periplasm)
   Molybdate [cytosol] ⇌ Molybdate [extracellular space]

49. nitrious oxide transport via diffusion (extracellular to periplasm)
   Nitrous oxide [cytosol] ⇌ Nitrous oxide [extracellular space]

50. nitric oxide transport via diffusion (extracellular to periplasm)
   NO [cytosol] ⇌ NO [extracellular space]

51. propanal transport via diffusion (extracellular to periplasm)
   Propanal [cytosol] ⇌ Propanal [extracellular space]

52. Trimethylamine N-oxide transport via diffusion (extracellular to periplasm)
   (CH3)3NO [cytosol] ⇌ (CH3)3NO [extracellular space]

53. Methanethiol Transport
   MTTL [extracellular space] ⇌ MTTL [cytosol]

54. Methane Transport
   Methane [extracellular space] ⇌ Methane [cytosol]

55. Nitrogen exchange, diffusion
   N2 [extracellular space] ⇌ N2 [cytosol]

56. Ex16
   hn [extracellular space] ⇌ hn [cytosol]

57. TrnRxn_cpd03662
   n-Butanol [cytosol] ⇌ n-Butanol [extracellular space]

58. Acetone diffusion
   Acetone [cytosol] ⇌ Acetone [extracellular space]

59. rxn90023_c0
   1,3-Propanediol [cytosol] ⇌ 1,3-Propanediol [extracellular space]

60. Riboflavin permease
   Riboflavin [extracellular space] ⇌ Riboflavin [cytosol]

61. Branched chain amino acid:H+ symporter (Leucine)
   H+ [extracellular space] + L-Leucine [extracellular space] ⇌ H+ [cytosol] + L-Leucine [cytosol]

62. Branched chain amino acid:H+ symporter (Isoleucine)
   H+ [extracellular space] + L-Isoleucine [extracellular space] ⇌ H+ [cytosol] + L-Isoleucine [cytosol]

63. Pantothenate reversible transport via proton symport
   H+ [extracellular space] + PAN [extracellular space] ⇌ H+ [cytosol] + PAN [cytosol]

64. N-Acetyl-D-glucosamine transport via PEP:Pyr PTS
   Phosphoenolpyruvate [cytosol] + N-Acetyl-D-glucosamine [extracellular space] → Pyruvate [cytosol] + N-Acetyl-D-glucosamine 6-phosphate [cytosol]

65. Transport of succinate, extracellular, EC 2.A.56.-.-
   2 H+ [extracellular space] + Succinate [extracellular space] ⇌ 2 H+ [cytosol] + Succinate [cytosol]

66. sucrose transport via PEP:Pyr PTS
   Phosphoenolpyruvate [cytosol] + Sucrose [extracellular space] → Pyruvate [cytosol] + 6-Phosphosucrose [cytosol]

67. copper transport out via proton antiport
   H+ [extracellular space] + Cu2+ [cytosol] ⇌ H+ [cytosol] + Cu2+ [extracellular space]

68. fatty-acid-CoA ligase (octadecanoate transport via vectoral Co-A coupling), EC 6.2.1.2, 6.2.1.3
   ATP [cytosol] + CoA [cytosol] + H+ [extracellular space] + ocdca [extracellular space] → PPi [cytosol] + 2 H+ [cytosol] + AMP [cytosol] + strcoa [cytosol]

69. Thiamine transporter
   H+ [extracellular space] + Thiamin [extracellular space] ⇌ H+ [cytosol] + Thiamin [cytosol]

70. L-methionine reversible transport via proton symport
   H+ [extracellular space] + L-Methionine [extracellular space] ⇌ H+ [cytosol] + L-Methionine [cytosol]

71. Glycoaldehydye reversible transport
   Glycolaldehyde [extracellular space] ⇌ Glycolaldehyde [cytosol]

72. NADH dehydrogenase (demethylmenaquinone-8 & 2.8 protons), EC 7.1.1.2, 1.6.5.3
   3.8 H+ [cytosol] + NADH [cytosol] + 2-Demethylmenaquinone 8 [cytosol] → NAD [cytosol] + 2.8 H+ [extracellular space] + 2-Demethylmenaquinol 8 [cytosol]

73. NADH-Ubiquinone Oxidoreductase (Na+ translocating)
   H+ [cytosol] + NADH [cytosol] + 2 Na+ [cytosol] + Ubiquinone-8 [cytosol] → NAD [cytosol] + 2 Na+ [extracellular space] + Ubiquinol-8 [cytosol]

74. INSt2r
   H+ [extracellular space] + Inosine [extracellular space] ⇌ H+ [cytosol] + Inosine [cytosol]

75. CoA transporter
   CoA [extracellular space] ⇌ CoA [cytosol]

76. ADNt2r
   H+ [extracellular space] + Adenosine [extracellular space] ⇌ H+ [cytosol] + Adenosine [cytosol]

77. putrescine transport via ABC system, EC 3.6.3.31
   H2O [cytosol] + ATP [cytosol] + Putrescine [extracellular space] → Phosphate [cytosol] + H+ [cytosol] + ADP [cytosol] + Putrescine [cytosol]
   Genes: k141_114513_20864_21889

78. putrescine transport in via proton antiport, irreversible
   Putrescine [cytosol] + H+ [extracellular space] → H+ [cytosol] + Putrescine [extracellular space]

79. Cobalt-ABC transport
   H2O [cytosol] + ATP [cytosol] + Co2+ [extracellular space] → Phosphate [cytosol] + H+ [cytosol] + ADP [cytosol] + Co2+ [cytosol]
   Genes: k141_66449_14250_12499

80. Cobalt (Co+2) ABC transporter (periplasm)
   H2O [cytosol] + ATP [cytosol] + Co2+ [cytosol] → Phosphate [cytosol] + H+ [cytosol] + ADP [cytosol] + Co2+ [extracellular space]
   Genes: k141_66449_14250_12499

81. cobalt (Co+2) transport out via proton antiport (periplasm)
   Co2+ [cytosol] + 2 H+ [extracellular space] ⇌ 2 H+ [cytosol] + Co2+ [extracellular space]

82. nickel transport via ABC system, EC 3.6.3.24, 7.2.2.i
   H2O [cytosol] + ATP [cytosol] + Ni2+ [extracellular space] → Phosphate [cytosol] + H+ [cytosol] + ADP [cytosol] + Ni2+ [cytosol]
   Genes: k141_159136_5679_8243 or k141_66449_14250_12499

83. Nickle (Ni+2) ABC transporter (periplasm)
   H2O [cytosol] + ATP [cytosol] + Ni2+ [cytosol] → Phosphate [cytosol] + H+ [cytosol] + ADP [cytosol] + Ni2+ [extracellular space]
   Genes: k141_159136_5679_8243 or k141_66449_14250_12499

84. Arginine symporter
   L-Arginine [extracellular space] + H+ [extracellular space] ⇌ H+ [cytosol] + L-Arginine [cytosol]
   Genes: k141_4579_32763_31519

85. L-arginine transport out via proton antiport (cytoplasm to periplasm)
   L-Arginine [cytosol] + H+ [extracellular space] → H+ [cytosol] + L-Arginine [extracellular space]
   Genes: k141_4579_32763_31519

86. Cadmium-translocating P-type ATPase, EC 3.6.3.3, 3.6.3.46, 3.A.3.-.-
   H2O [cytosol] + ATP [cytosol] + Cd2+ [cytosol] → Phosphate [cytosol] + H+ [cytosol] + ADP [cytosol] + Cd2+ [extracellular space]
   Genes: k141_159136_5679_8243

87. cadmium transport in via ABC system
   H2O [cytosol] + ATP [cytosol] + Cd2+ [extracellular space] → Phosphate [cytosol] + H+ [cytosol] + ADP [cytosol] + Cd2+ [cytosol]
   Genes: k141_159136_5679_8243

88. Arginine permease
   Ornithine [extracellular space] + H+ [extracellular space] ⇌ H+ [cytosol] + Ornithine [cytosol]
   Genes: k141_4579_32898_31522

89. ornithine mitochondrial transport via proton antiport
   Ornithine [cytosol] + H+ [extracellular space] → H+ [cytosol] + Ornithine [extracellular space]
   Genes: k141_4579_32898_31522

Subsystem: Transport